Starch and sucrose metabolism in Campylobacter jejuni 32488
Subsystem of 1338035.3 (emmamglass/PATHGENN), a genome-scale metabolic model of Campylobacter jejuni 32488. It holds 3 reactions and 3 genes.
The model file names no subsystems; reactions are grouped by the subsystem or pathway that their identifiers have in BiGG, VMH, KEGG or MetaCyc, so a group may be only a fragment of its pathway.
The model names genes by KEGG entries, such as sgl:SG1913. These are probably homologs, not this organism's own genes.

reaction | equation | compartment | EC | gene rule | PMID
Protein-N(pai)-phosphohistidine:sugar N(pai)-phosphotransferase | Maltose + Protein N-pros-phosphohistidine <-> maltose-6-phosphate + Protein histidine | cytosol | 2.7.1.69 | sgl:SG1913 | -
beta-D-Glucose 1-phosphate 1,6-phosphomutase | beta-D-Glucose 1-phosphate <-> beta-D-Glucose 6-phosphate | cytosol | 5.4.2.6 | cji:CJSA_1361 | -
UDP glucuronic epimerase | UDPglucuronate <-> UDPgalacturonate | cytosol | 5.1.3.6 | deo:CAY53_10930 | -

Genes: sgl:SG1913, cji:CJSA_1361, deo:CAY53_10930